Path2Models BMID000000140897: Xylene degradation
Organism: Staphylococcus aureus subsp. aureus USA300_FPR3757
2 reactions and 2 genes.
The model assigns no subsystems; reactions are grouped by the KEGG pathway of their KEGG reaction, so a group may be only a fragment of its pathway. Arrows are two-way because the pipeline did not curate directions.

1. acetaldehyde:NAD+ oxidoreductase (CoA-acetylating), EC 1.2.1.10
   H(+) + NADH(2-) + acetyl-CoA(4-) <=> CoA + acetaldehyde + NAD(+)  (intracellular)
   Genes: SAUSA300_0151

2. 2-Hydroxy-5-methyl-cis,cis-muconate 2-Oxo-5-methyl-cis-muconate isomerase, EC 5.3.2.-
   2-Hydroxy-5-methyl-cis,cis-muconate <=> 5-methyl-2-oxo-3-hexene-1,6-dioate  (intracellular)
   Genes: SAUSA300_1258

Genes: SAUSA300_0151, SAUSA300_1258